Methane metabolism in Lactiplantibacillus plantarum
Subsystem of Lactobacillus plantarum strain M92C (Tjmoutinho/Lactobacillus), a genome-scale metabolic model of Lactiplantibacillus plantarum. It holds 3 reactions and 7 genes.
The model file names no subsystems; reactions are grouped by the subsystem or pathway that their identifiers have in BiGG, VMH, KEGG or MetaCyc, so a group may be only a fragment of its pathway.

- ATP + D-fructose-6-phosphate <-> ADP + H+ + D-fructose-1,6-bisphosphate in the cytosol. ATP:D-fructose-6-phosphate 1-phosphotransferase (EC 2.7.1.11), encoded by (1590_._596_._peg_._2320 or 1590_._596_._peg_._3395) or (1590_._596_._peg_._1403 or 1590_._596_._peg_._3262 or 1590_._596_._peg_._797).
- H2O + D-fructose-1,6-bisphosphate -> Phosphate + D-fructose-6-phosphate in the cytosol. D-Fructose-1,6-bisphosphate 1-phosphohydrolase (EC 3.1.3.11), encoded by 1590_._596_._peg_._1314.
- D-fructose-1,6-bisphosphate <-> Glycerone-phosphate + Glyceraldehyde3-phosphate in the cytosol. D-fructose-1,6-bisphosphate D-glyceraldehyde-3-phosphate-lyase (glycerone-phosphate-forming) (EC 4.1.2.13), encoded by 1590_._596_._peg_._1812.